One subsystem of v4.1.2 (Halion1/dFBA-Y.lipo), a genome-scale metabolic model of Yarrowia lipolytica: 83 reactions and 24 genes.

1. acetyl-CoA C-acyltransferase (palmitoyl-CoA), EC 2.3.1.16
   3-oxooctadecanoyl-CoA + CoA → acetyl-CoA + palmitoyl-CoA  (peroxisome)
   Genes: YALI0E18568g
   Note: Reaction included due to orthology and bidirectional BLAST with S. cerevisiae gene, added by getModelFromHomology

2. carnitine O-acetyltransferase, EC 2.3.1.7
   (R)-carnitine + acetyl-CoA → CoA + O-acetylcarnitine  (peroxisome)
   Genes: YALI0B10340g
   Note: Reaction included due to orthology with S. cerevisiae gene, added by getModelFromHomology

3. acyl-CoA oxidase (hexadecanoyl-CoA), EC 1.3.3.6
   oxygen + palmitoyl-CoA → hexadec-2-enoyl-CoA + hydrogen peroxide  (peroxisome)
   Genes: YALI0D24750g

4. fatty-acid--CoA ligase (hexadecanoate), EC 6.2.1.3
   ATP + CoA + palmitate ⇌ AMP + palmitoyl-CoA + diphosphate  (peroxisome)
   Genes: YALI0E16016g
   Note: Reaction included due to orthology with S. cerevisiae gene

5. acetyl-CoA C-acyltransferase (tetracosanoyl-CoA), EC 2.3.1.16
   3-oxohexacosanoyl-CoA + CoA → acetyl-CoA + tetracosanoyl-CoA  (peroxisome)
   Genes: YALI0E18568g
   Note: Reaction included due to orthology and bidirectional BLAST with S. cerevisiae gene, added by getModelFromHomology

6. acyl-CoA oxidase (tetracosanoyl-CoA), EC 1.3.3.6
   oxygen + tetracosanoyl-CoA → hydrogen peroxide + trans-tetracos-2-enoyl-CoA  (peroxisome)
   Genes: YALI0E32835g or YALI0E06567g or YALI0D24750g or YALI0C23859g or YALI0E27654g or YALI0F10857g
   Evidence: PMID 12697341
   Note: POX2, POX4, POX5

7. acetyl-CoA C-acyltransferase (myristoyl-CoA), EC 2.3.1.16
   3-oxopalmitoyl-CoA + CoA → acetyl-CoA + myristoyl-CoA  (peroxisome)
   Genes: YALI0E18568g
   Note: Reaction included due to orthology and bidirectional BLAST with S. cerevisiae gene, added by getModelFromHomology

8. acyl-CoA oxidase (tetradecanoyl-CoA), EC 1.3.3.6
   myristoyl-CoA + oxygen → hydrogen peroxide + trans-tetradec-2-enoyl-CoA  (peroxisome)
   Genes: YALI0D24750g

9. fatty-acid--CoA ligase (tetradecanoate), EC 6.2.1.3
   ATP + CoA + myristate ⇌ AMP + myristoyl-CoA + diphosphate  (peroxisome)
   Genes: YALI0E16016g
   Note: Reaction included due to orthology with S. cerevisiae gene

10. acetyl-CoA C-acyltransferase (lauroyl-CoA), EC 2.3.1.16
   3-oxotetradecanoyl-CoA + CoA → acetyl-CoA + lauroyl-CoA  (peroxisome)
   Genes: YALI0E18568g
   Note: Reaction included due to orthology and bidirectional BLAST with S. cerevisiae gene, added by getModelFromHomology

11. acyl-CoA oxidase (dodecanoyl-CoA), EC 1.3.3.6
   lauroyl-CoA + oxygen → hydrogen peroxide + trans-dodec-2-enoyl-CoA  (peroxisome)
   Genes: YALI0D24750g

12. fatty-acid--CoA ligase (dodecanoate), EC 6.2.1.3
   ATP + CoA + laurate ⇌ AMP + lauroyl-CoA + diphosphate  (peroxisome)
   Genes: YALI0E16016g
   Note: Reaction included due to orthology with S. cerevisiae gene

13. acetyl-CoA C-acyltransferase (octanoyl-CoA), EC 2.3.1.16
   3-oxodecanoyl-CoA + CoA → acetyl-CoA + octanoyl-CoA  (peroxisome)
   Genes: YALI0E18568g
   Note: Reaction included due to orthology and bidirectional BLAST with S. cerevisiae gene, added by getModelFromHomology

14. fatty-acid--CoA ligase (octanoate), EC 6.2.1.3
   ATP + CoA + octanoate ⇌ AMP + octanoyl-CoA + diphosphate  (peroxisome)
   Genes: YALI0E16016g
   Note: Reaction included due to orthology with S. cerevisiae gene

15. acyl-CoA oxidase (octanoyl-CoA), EC 1.3.3.6
   octanoyl-CoA + oxygen → hydrogen peroxide + trans-oct-2-enoyl-CoA  (peroxisome)
   Genes: YALI0D24750g or YALI0D27654g or YALI0C23859g
   Evidence: PMID 12697341
   Note: POX3, POX4, POX5

16. acetyl-CoA C-acyltransferase (decanoyl-CoA), EC 2.3.1.16
   3-oxolauroyl-CoA + CoA → acetyl-CoA + decanoyl-CoA  (peroxisome)
   Genes: YALI0E18568g
   Note: Reaction included due to orthology and bidirectional BLAST with S. cerevisiae gene, added by getModelFromHomology

17. acyl-CoA oxidase (decanoyl-CoA), EC 1.3.3.6
   decanoyl-CoA + oxygen → hydrogen peroxide + trans-dec-2-enoyl-CoA  (peroxisome)
   Genes: YALI0D24750g

18. fatty-acid--CoA ligase (decanoate), EC 6.2.1.3
   ATP + CoA + decanoate ⇌ AMP + decanoyl-CoA + diphosphate  (peroxisome)
   Genes: YALI0E16016g
   Note: Reaction included due to orthology with S. cerevisiae gene

19. alanine glyoxylate aminotransferase, EC 2.6.1.44
   glyoxylate + L-alanine → L-glycine + pyruvate  (cytoplasm)
   Genes: YALI0E16643g
   Note: Reaction included due to bidirectional BLAST with S. cerevisiae gene, added by getModelFromHomology

20. carnitine O-acetyltransferase, EC 2.3.1.7
   (R)-carnitine + acetyl-CoA → CoA + O-acetylcarnitine  (cytoplasm)
   Genes: YALI0F21197g
   Evidence: PMID 11329169
   Note: Reaction included due to orthology and bidirectional BLAST with S. cerevisiae gene, added by getModelFromHomology

21. carnitine O-acetyltransferase, EC 2.3.1.7
   CoA + O-acetylcarnitine → (R)-carnitine + acetyl-CoA  (mitochondrion)
   Genes: YALI0B10340g
   Note: Reaction included due to orthology with S. cerevisiae gene, added by getModelFromHomology

22. catalase, EC 1.11.1.6
   2 hydrogen peroxide → 2 H2O + oxygen  (cytoplasm)
   Genes: YALI0E34265g or YALI0E34749g or YALI0F30987g
   Evidence: PMID 3536508

23. catalase, EC 1.11.1.6
   2 hydrogen peroxide → 2 H2O + oxygen  (peroxisome)
   Genes: YALI0E34265g or YALI0E34749g or YALI0F30987g
   Evidence: PMID 9931255

24. isocitrate dehydrogenase (NADP), EC 1.1.1.42
   isocitrate + NADP(+) → 2-oxoglutarate + CO2 + NADPH  (cytoplasm)
   Genes: YALI0F04095g
   Evidence: PMID 9175438
   Note: Reaction included due to orthology and bidirectional BLAST with S. cerevisiae gene, added by getModelFromHomology

25. mevalonate kinase (atp), EC 2.7.1.36
   (R)-mevalonate + ATP → (R)-5-phosphomevalonic acid + ADP + H+  (cytoplasm)
   Genes: YALI0B16038g
   Note: Reaction included due to orthology with S. cerevisiae gene, added by getModelFromHomology

26. mevalonate kinase (ctp), EC 2.7.1.36
   (R)-mevalonate + CTP → (R)-5-phosphomevalonic acid + CDP + H+  (cytoplasm)
   Genes: YALI0B16038g
   Note: Reaction included due to orthology with S. cerevisiae gene, added by getModelFromHomology

27. mevalonate kinase (gtp), EC 2.7.1.36
   (R)-mevalonate + GTP → (R)-5-phosphomevalonic acid + GDP + H+  (cytoplasm)
   Genes: YALI0B16038g
   Note: Reaction included due to orthology with S. cerevisiae gene, added by getModelFromHomology

28. mevalonate kinase (UTP), EC 2.7.1.36
   (R)-mevalonate + UTP → (R)-5-phosphomevalonic acid + H+ + UDP  (cytoplasm)
   Genes: YALI0B16038g
   Note: Reaction included due to orthology with S. cerevisiae gene, added by getModelFromHomology

29. NAD diphosphatase, EC 3.6.1.22
   H2O + NAD → AMP + 2 H+ + NMN  (peroxisome)
   Genes: YALI0F08283g
   Note: Reaction included due to orthology with S. cerevisiae gene, added by getModelFromHomology

30. isocitrate dehydrogenase, EC 1.1.1.42
   isocitrate + NADP(+) → 2-oxoglutarate + CO2 + NADPH  (mitochondrion)
   Genes: YALI0F04095g
   Evidence: PMID 1989987, 8099357
   Note: Reaction included due to bidirectional BLAST with S. cerevisiae gene, added by getModelFromHomology

31. fatty-acid--CoA ligase (dodecanoate), ER membrane, EC 6.2.1.3
   CoA + ATP + laurate ⇌ lauroyl-CoA + AMP + diphosphate  (endoplasmic reticulum membrane)
   Genes: YALI0D17864g
   Evidence: PMID 22345606
   Note: Reaction included due to orthology and bidirectional BLAST with S. cerevisiae gene, added by getModelFromHomology

32. fatty-acid--CoA ligase (tetradecanoate), ER membrane, EC 6.2.1.3
   CoA + ATP + myristate ⇌ myristoyl-CoA + AMP + diphosphate  (endoplasmic reticulum membrane)
   Genes: YALI0D17864g
   Evidence: PMID 22345606
   Note: Reaction included due to orthology and bidirectional BLAST with S. cerevisiae gene, added by getModelFromHomology

33. fatty-acid--CoA ligase (hexadecanoate), ER membrane, EC 6.2.1.3
   CoA + ATP + palmitate ⇌ palmitoyl-CoA + AMP + diphosphate  (endoplasmic reticulum membrane)
   Genes: YALI0D17864g
   Evidence: PMID 22345606
   Note: Reaction included due to orthology and bidirectional BLAST with S. cerevisiae gene, added by getModelFromHomology

34. fatty-acid--CoA ligase (hexadecenoate), ER membrane, EC 6.2.1.3
   CoA + ATP + palmitoleate ⇌ palmitoleoyl-CoA + AMP + diphosphate  (endoplasmic reticulum membrane)
   Genes: YALI0D17864g
   Evidence: PMID 22345606
   Note: Reaction included due to orthology and bidirectional BLAST with S. cerevisiae gene, added by getModelFromHomology

35. fatty-acid--CoA ligase (octadecanoate), ER membrane, EC 6.2.1.3
   CoA + ATP + stearate ⇌ stearoyl-CoA + AMP + diphosphate  (endoplasmic reticulum membrane)
   Genes: YALI0D17864g
   Evidence: PMID 22345606
   Note: Reaction included due to orthology and bidirectional BLAST with S. cerevisiae gene, added by getModelFromHomology

36. fatty-acid--CoA ligase (octadecenoate), ER membrane, EC 6.2.1.3
   CoA + ATP + oleate ⇌ oleoyl-CoA + AMP + diphosphate  (endoplasmic reticulum membrane)
   Genes: YALI0D17864g
   Evidence: PMID 22345606
   Note: Reaction included due to orthology and bidirectional BLAST with S. cerevisiae gene, added by getModelFromHomology

37. fatty-acid--CoA ligase (dodecanoate), lipid particle, EC 6.2.1.3
   CoA + ATP + laurate ⇌ diphosphate + AMP + lauroyl-CoA  (lipid particle)
   Genes: YALI0D17864g
   Evidence: PMID 22345606
   Note: Reaction included due to orthology and bidirectional BLAST with S. cerevisiae gene, added by getModelFromHomology

38. fatty-acid--CoA ligase (tetradecanoate), lipid particle, EC 6.2.1.3
   CoA + ATP + myristate ⇌ diphosphate + AMP + myristoyl-CoA  (lipid particle)
   Genes: YALI0D17864g
   Evidence: PMID 22345606
   Note: Reaction included due to orthology and bidirectional BLAST with S. cerevisiae gene, added by getModelFromHomology

39. fatty-acid--CoA ligase (hexadecanoate), lipid particle, EC 6.2.1.3
   CoA + ATP + palmitate ⇌ diphosphate + AMP + palmitoyl-CoA  (lipid particle)
   Genes: YALI0D17864g
   Evidence: PMID 22345606
   Note: Reaction included due to orthology and bidirectional BLAST with S. cerevisiae gene, added by getModelFromHomology

40. fatty-acid--CoA ligase (hexadecenoate), lipid particle, EC 6.2.1.3
   CoA + ATP + palmitoleate ⇌ diphosphate + AMP + palmitoleoyl-CoA  (lipid particle)
   Genes: YALI0D17864g
   Evidence: PMID 22345606
   Note: Reaction included due to orthology and bidirectional BLAST with S. cerevisiae gene, added by getModelFromHomology

41. fatty-acid--CoA ligase (octadecanoate), lipid particle, EC 6.2.1.3
   CoA + ATP + stearate ⇌ diphosphate + AMP + stearoyl-CoA  (lipid particle)
   Genes: YALI0D17864g
   Evidence: PMID 22345606
   Note: Reaction included due to orthology and bidirectional BLAST with S. cerevisiae gene, added by getModelFromHomology

42. fatty-acid--CoA ligase (octadecenoate), lipid particle, EC 6.2.1.3
   CoA + ATP + oleate ⇌ diphosphate + AMP + oleoyl-CoA  (lipid particle)
   Genes: YALI0D17864g
   Evidence: PMID 22345606
   Note: Reaction included due to orthology and bidirectional BLAST with S. cerevisiae gene, added by getModelFromHomology

43. fatty-acid--CoA ligase (arachidate), cell envelope, EC 6.2.1.3
   ATP + CoA + arachidate ⇌ AMP + diphosphate + icosanoyl-CoA  (cell envelope)
   Genes: YALI0D17864g
   Evidence: PMID 22345606
   Note: Reaction included due to orthology and bidirectional BLAST with S. cerevisiae gene, added by getModelFromHomology

44. fatty-acid--CoA ligase (behenate), cell envelope, EC 6.2.1.3
   ATP + CoA + behenate ⇌ AMP + diphosphate + docosanoyl-CoA  (cell envelope)
   Genes: YALI0D17864g
   Evidence: PMID 22345606
   Note: Reaction included due to orthology and bidirectional BLAST with S. cerevisiae gene, added by getModelFromHomology

45. fatty-acid--CoA ligase (lignoceric acid), cell envelope, EC 6.2.1.3
   ATP + CoA + lignoceric acid ⇌ AMP + diphosphate + tetracosanoyl-CoA  (cell envelope)
   Genes: YALI0D17864g
   Evidence: PMID 22345606
   Note: Reaction included due to orthology and bidirectional BLAST with S. cerevisiae gene, added by getModelFromHomology

46. fatty-acid--CoA ligase (cerotic acid), cell envelope, EC 6.2.1.3
   ATP + CoA + cerotic acid ⇌ AMP + diphosphate + hexacosanoyl-CoA  (cell envelope)
   Genes: YALI0D17864g
   Evidence: PMID 22345606
   Note: Reaction included due to orthology and bidirectional BLAST with S. cerevisiae gene, added by getModelFromHomology

47. fatty acyl-CoA transport via ABC system (C12:0)
   ATP [cytoplasm] + H2O [cytoplasm] + lauroyl-CoA [cytoplasm] → ADP [cytoplasm] + H+ [cytoplasm] + lauroyl-CoA [peroxisome] + phosphate [cytoplasm]
   Genes: YALI0D04246g and YALI0A06655g
   Evidence: PMID 17010456
   Note: Reaction included due to orthology with S. cerevisiae gene, added by getModelFromHomology

48. fatty acyl-CoA transport via ABC system (C14:0)
   ATP [cytoplasm] + H2O [cytoplasm] + myristoyl-CoA [cytoplasm] → ADP [cytoplasm] + H+ [cytoplasm] + myristoyl-CoA [peroxisome] + phosphate [cytoplasm]
   Genes: YALI0D04246g and YALI0A06655g
   Evidence: PMID 17010456
   Note: Reaction included due to orthology with S. cerevisiae gene, added by getModelFromHomology

49. fatty acyl-CoA transport via ABC system (C16:0)
   ATP [cytoplasm] + H2O [cytoplasm] + palmitoyl-CoA [cytoplasm] → ADP [cytoplasm] + H+ [cytoplasm] + palmitoyl-CoA [peroxisome] + phosphate [cytoplasm]
   Genes: YALI0D04246g and YALI0A06655g
   Evidence: PMID 17010456
   Note: Reaction included due to orthology with S. cerevisiae gene, added by getModelFromHomology

50. fatty acyl-CoA transport via ABC system (C16:1)
   ATP [cytoplasm] + H2O [cytoplasm] + palmitoleoyl-CoA [cytoplasm] → ADP [cytoplasm] + H+ [cytoplasm] + phosphate [cytoplasm] + palmitoleoyl-CoA [peroxisome]
   Genes: YALI0D04246g and YALI0A06655g
   Evidence: PMID 17010456
   Note: Reaction included due to orthology with S. cerevisiae gene, added by getModelFromHomology

51. acyl-CoA oxidase (palmitoleoyl-CoA), EC 1.3.3.6
   oxygen + palmitoleoyl-CoA → hydrogen peroxide + trans-2,cis-9-hexadecadienoyl-CoA  (peroxisome)
   Genes: YALI0E32835g or YALI0E06567g or YALI0D24750g or YALI0C23859g or YALI0E27654g or YALI0F10857g
   Evidence: PMID 12697341
   Note: POX2, POX4, POX5

52. fatty acyl-CoA transport via ABC system (C18:0)
   ATP [cytoplasm] + H2O [cytoplasm] + stearoyl-CoA [cytoplasm] → ADP [cytoplasm] + H+ [cytoplasm] + phosphate [cytoplasm] + stearoyl-CoA [peroxisome]
   Genes: YALI0D04246g and YALI0A06655g
   Evidence: PMID 17010456
   Note: Reaction included due to orthology with S. cerevisiae gene, added by getModelFromHomology

53. acyl-CoA oxidase (octadecanoyl-CoA), EC 1.3.3.6
   oxygen + stearoyl-CoA → hydrogen peroxide + trans-octadec-2-enoyl-CoA  (peroxisome)
   Genes: YALI0D24750g

54. fatty acyl-CoA transport via ABC system (C18:1)
   ATP [cytoplasm] + H2O [cytoplasm] + oleoyl-CoA [cytoplasm] → ADP [cytoplasm] + H+ [cytoplasm] + oleoyl-CoA [peroxisome] + phosphate [cytoplasm]
   Genes: YALI0D04246g and YALI0A06655g
   Evidence: PMID 17010456
   Note: Reaction included due to orthology with S. cerevisiae gene, added by getModelFromHomology

55. acyl-CoA oxidase (oleoyl-CoA), EC 1.3.3.6
   oleoyl-CoA + oxygen → hydrogen peroxide + trans-2,cis-9-octadecadienoyl-CoA  (peroxisome)
   Genes: YALI0E32835g or YALI0E06567g or YALI0D24750g or YALI0C23859g or YALI0E27654g or YALI0F10857g
   Evidence: PMID 12697341
   Note: POX2, POX4, POX5

56. fatty acyl-CoA transport via ABC system (C20:0)
   ATP [cytoplasm] + H2O [cytoplasm] + icosanoyl-CoA [cytoplasm] → ADP [cytoplasm] + H+ [cytoplasm] + phosphate [cytoplasm] + icosanoyl-CoA [peroxisome]
   Genes: YALI0D04246g and YALI0A06655g
   Evidence: PMID 17010456
   Note: Reaction included due to orthology with S. cerevisiae gene, added by getModelFromHomology

57. acyl-CoA oxidase (icosanoyl-CoA), EC 1.3.3.6
   oxygen + icosanoyl-CoA → hydrogen peroxide + trans-icos-2-enoyl-CoA  (peroxisome)
   Genes: YALI0E32835g or YALI0E06567g or YALI0D24750g or YALI0C23859g or YALI0E27654g or YALI0F10857g
   Evidence: PMID 12697341
   Note: POX2, POX4, POX5

58. fatty acyl-CoA transport via ABC system (C22:0)
   ATP [cytoplasm] + H2O [cytoplasm] + docosanoyl-CoA [cytoplasm] → ADP [cytoplasm] + H+ [cytoplasm] + phosphate [cytoplasm] + docosanoyl-CoA [peroxisome]
   Genes: YALI0D04246g and YALI0A06655g
   Evidence: PMID 17010456
   Note: Reaction included due to orthology with S. cerevisiae gene, added by getModelFromHomology

59. acyl-CoA oxidase (docosanoyl-CoA), EC 1.3.3.6
   oxygen + docosanoyl-CoA → hydrogen peroxide + trans-docos-2-enoyl-CoA  (peroxisome)
   Genes: YALI0E32835g or YALI0E06567g or YALI0D24750g or YALI0C23859g or YALI0E27654g or YALI0F10857g
   Evidence: PMID 12697341
   Note: POX2, POX4, POX5

60. fatty acyl-CoA transport via ABC system (C24:0)
   ATP [cytoplasm] + H2O [cytoplasm] + tetracosanoyl-CoA [cytoplasm] → ADP [cytoplasm] + H+ [cytoplasm] + phosphate [cytoplasm] + tetracosanoyl-CoA [peroxisome]
   Genes: YALI0D04246g and YALI0A06655g
   Evidence: PMID 17010456
   Note: Reaction included due to orthology with S. cerevisiae gene, added by getModelFromHomology

61. fatty acyl-CoA transport via ABC system (C26:0)
   ATP [cytoplasm] + H2O [cytoplasm] + hexacosanoyl-CoA [cytoplasm] → ADP [cytoplasm] + H+ [cytoplasm] + hexacosanoyl-CoA [peroxisome] + phosphate [cytoplasm]
   Genes: YALI0D04246g and YALI0A06655g
   Evidence: PMID 17010456
   Note: Reaction included due to orthology with S. cerevisiae gene, added by getModelFromHomology

62. acyl-CoA oxidase (hexacosanoyl-CoA), EC 1.3.3.6
   hexacosanoyl-CoA + oxygen → hydrogen peroxide + trans-hexacos-2-enoyl-CoA  (peroxisome)
   Genes: YALI0D24750g

63. acetyl-CoA C-acyltransferase (acetyl-CoA), EC 2.3.1.16
   CoA + acetoacetyl-CoA → 2 acetyl-CoA  (peroxisome)
   Genes: YALI0E18568g
   Evidence: PMID 12697341
   Note: Reaction included due to orthology and bidirectional BLAST with S. cerevisiae gene, added by getModelFromHomology

64. acetyl-CoA C-acyltransferase (butanoyl-CoA), EC 2.3.1.16
   CoA + 3-oxohexanoyl-CoA → acetyl-CoA + butanoyl-CoA  (peroxisome)
   Genes: YALI0E18568g
   Evidence: PMID 12697341
   Note: Reaction included due to orthology and bidirectional BLAST with S. cerevisiae gene, added by getModelFromHomology

65. acyl-CoA oxidase (butanoyl-CoA), EC 1.3.3.6
   oxygen + butanoyl-CoA → hydrogen peroxide + trans-but-2-enoyl-CoA  (peroxisome)
   Genes: YALI0D24750g or YALI0D27654g or YALI0C23859g
   Evidence: PMID 12697341
   Note: POX3, POX4, POX5

66. acetyl-CoA C-acyltransferase (hexanoyl-CoA), EC 2.3.1.16
   CoA + 3-oxooctanoyl-CoA → acetyl-CoA + hexanoyl-CoA  (peroxisome)
   Genes: YALI0E18568g
   Evidence: PMID 12697341
   Note: Reaction included due to orthology and bidirectional BLAST with S. cerevisiae gene, added by getModelFromHomology

67. acyl-CoA oxidase (hexanoyl-CoA), EC 1.3.3.6
   oxygen + hexanoyl-CoA → hydrogen peroxide + trans-hex-2-enoyl-CoA  (peroxisome)
   Genes: YALI0D24750g or YALI0D27654g or YALI0C23859g
   Evidence: PMID 12697341
   Note: POX3, POX4, POX5

68. acetyl-CoA C-acyltransferase (stearoyl-CoA), EC 2.3.1.16
   CoA + 3-oxoicosanoyl-CoA → acetyl-CoA + stearoyl-CoA  (peroxisome)
   Genes: YALI0E18568g
   Evidence: PMID 12697341
   Note: Reaction included due to orthology and bidirectional BLAST with S. cerevisiae gene, added by getModelFromHomology

69. acetyl-CoA C-acyltransferase (icosanoyl-CoA), EC 2.3.1.16
   CoA + 3-oxodocosanoyl-CoA → acetyl-CoA + icosanoyl-CoA  (peroxisome)
   Genes: YALI0E18568g
   Evidence: PMID 12697341
   Note: Reaction included due to orthology and bidirectional BLAST with S. cerevisiae gene, added by getModelFromHomology

70. acetyl-CoA C-acyltransferase (docosanoyl-CoA), EC 2.3.1.16
   CoA + 3-oxotetracosanoyl-CoA → acetyl-CoA + docosanoyl-CoA  (peroxisome)
   Genes: YALI0E18568g
   Evidence: PMID 12697341
   Note: Reaction included due to orthology and bidirectional BLAST with S. cerevisiae gene, added by getModelFromHomology

71. acetyl-CoA C-acyltransferase (cis-tetradec-7-enoyl-CoA), EC 2.3.1.16
   CoA + 3-oxo-cis-hexadec-9-enoyl-CoA → acetyl-CoA + cis-tetradec-7-enoyl-CoA  (peroxisome)
   Genes: YALI0E18568g
   Evidence: PMID 12697341
   Note: Reaction included due to orthology and bidirectional BLAST with S. cerevisiae gene, added by getModelFromHomology

72. acyl-CoA oxidase (cis-tetradec-7-enoyl-CoA), EC 1.3.3.6
   oxygen + cis-tetradec-7-enoyl-CoA → hydrogen peroxide + trans-2,cis-7-tetradecadienoyl-CoA  (peroxisome)
   Genes: YALI0E32835g or YALI0E06567g or YALI0D24750g or YALI0C23859g or YALI0E27654g or YALI0F10857g
   Evidence: PMID 12697341
   Note: POX2, POX4, POX5

73. acetyl-CoA C-acyltransferase (cis-dodec-5-enoyl-CoA), EC 2.3.1.16
   CoA + 3-oxo-cis-tetradec-7-enoyl-CoA → acetyl-CoA + cis-dodec-5-enoyl-CoA  (peroxisome)
   Genes: YALI0E18568g
   Evidence: PMID 12697341
   Note: Reaction included due to orthology and bidirectional BLAST with S. cerevisiae gene, added by getModelFromHomology

74. acyl-CoA oxidase (cis-dodec-5-enoyl-CoA), EC 1.3.3.6
   oxygen + cis-dodec-5-enoyl-CoA → hydrogen peroxide + trans-2,cis-5-dodecadienoyl-CoA  (peroxisome)
   Genes: YALI0E32835g or YALI0E06567g or YALI0D24750g or YALI0C23859g or YALI0E27654g or YALI0F10857g
   Evidence: PMID 12697341
   Note: POX2, POX4, POX5

75. acetyl-CoA C-acyltransferase (cis-dec-3-enoyl-CoA), EC 2.3.1.16
   CoA + 3-oxo-cis-dodec-5-enoyl-CoA → acetyl-CoA + cis-dec-3-enoyl-CoA  (peroxisome)
   Genes: YALI0E18568g
   Evidence: PMID 12697341
   Note: Reaction included due to orthology and bidirectional BLAST with S. cerevisiae gene, added by getModelFromHomology

76. acetyl-CoA C-acyltransferase (cis-hexadec-7-enoyl-CoA), EC 2.3.1.16
   CoA + 3-oxo-cis-octadec-9-enoyl-CoA → acetyl-CoA + cis-hexadec-7-enoyl-CoA  (peroxisome)
   Genes: YALI0E18568g
   Evidence: PMID 12697341
   Note: Reaction included due to orthology and bidirectional BLAST with S. cerevisiae gene, added by getModelFromHomology

77. acyl-CoA oxidase (cis-hexadec-7-enoyl-CoA), EC 1.3.3.6
   oxygen + cis-hexadec-7-enoyl-CoA → hydrogen peroxide + trans-2,cis-7-hexadecadienoyl-CoA  (peroxisome)
   Genes: YALI0E32835g or YALI0E06567g or YALI0D24750g or YALI0C23859g or YALI0E27654g or YALI0F10857g
   Evidence: PMID 12697341
   Note: POX2, POX4, POX5

78. acetyl-CoA C-acyltransferase (cis-tetradec-5-enoyl-CoA), EC 2.3.1.16
   CoA + 3-oxo-cis-hexadec-7-enoyl-CoA → acetyl-CoA + cis-tetradec-5-enoyl-CoA  (peroxisome)
   Genes: YALI0E18568g
   Evidence: PMID 12697341
   Note: Reaction included due to orthology and bidirectional BLAST with S. cerevisiae gene, added by getModelFromHomology

79. acyl-CoA oxidase (cis-tetradec-5-enoyl-CoA), EC 1.3.3.6
   oxygen + cis-tetradec-5-enoyl-CoA → hydrogen peroxide + trans-2,cis-5-tetradecadienoyl-CoA  (peroxisome)
   Genes: YALI0E32835g or YALI0E06567g or YALI0D24750g or YALI0C23859g or YALI0E27654g or YALI0F10857g
   Evidence: PMID 12697341
   Note: POX2, POX4, POX5

80. acetyl-CoA C-acyltransferase (cis-dodec-3-enoyl-CoA), EC 2.3.1.16
   CoA + 3-oxo-cis-tetradec-5-enoyl-CoA → acetyl-CoA + cis-dodec-3-enoyl-CoA  (peroxisome)
   Genes: YALI0E18568g
   Evidence: PMID 12697341
   Note: Reaction included due to orthology and bidirectional BLAST with S. cerevisiae gene, added by getModelFromHomology

81. 2,4-dienoyl-CoA reductase (trans-2,trans-4-dodecadienoyl-CoA), EC 1.3.1.34
   H+ + NADPH + trans-2,trans-4-dodecadienoyl-CoA → NADP(+) + trans-dodec-3-enoyl-CoA  (peroxisome)
   Genes: YALI0C03003g or YALI0D01694g or YALI0E14322g
   Evidence: PMID 12697341
   Note: Reaction included due to orthology and bidirectional BLAST with S. cerevisiae gene, added by getModelFromHomology

82. isocitrate dehydrogenase (NADP+), peroxisomal, EC 1.1.1.42
   isocitrate + NADP(+) → 2-oxoglutarate + CO2 + NADPH  (peroxisome)
   Genes: YALI0F04095g
   Evidence: PMID 9175438
   Note: Reaction included due to orthology and bidirectional BLAST with S. cerevisiae gene, added by getModelFromHomology

83. 2,4-dienoyl-CoA reductase (trans-2,trans-4-tetradecadienoyl-CoA), EC 1.3.1.34
   H+ + NADPH + trans-2,trans-4-tetradecadienoyl-CoA → NADP(+) + trans-tetradec-3-enoyl-CoA  (peroxisome)
   Genes: YALI0C03003g or YALI0D01694g or YALI0E14322g
   Evidence: PMID 12697341
   Note: Reaction included due to orthology and bidirectional BLAST with S. cerevisiae gene, added by getModelFromHomology

Genes: YALI0E18568g, YALI0D24750g, YALI0E16643g, YALI0F21197g, YALI0B10340g, YALI0E34265g, YALI0E34749g, YALI0F30987g, YALI0E16016g, YALI0F04095g, YALI0B16038g, YALI0F08283g, YALI0D17864g, YALI0D04246g, YALI0A06655g, YALI0D27654g, YALI0C23859g, YALI0E32835g, YALI0E06567g, YALI0E27654g, YALI0F10857g, YALI0C03003g, YALI0D01694g, YALI0E14322g

Subsystem: Peroxisome